Murein Biosynthesis in Salmonella enterica subsp enterica serovar Typhi str CT18
Subsystem of EMBL GEMs Salmonella enterica subsp enterica serovar Typhi str CT18, a genome-scale metabolic model of Salmonella enterica subsp enterica serovar Typhi str CT18. It holds 12 reactions and 11 genes.
The model file names no subsystems; reactions are grouped by the subsystem or pathway that their identifiers have in BiGG, VMH, KEGG or MetaCyc, so a group may be only a fragment of its pathway.

- H2O + Two linked disacharide pentapeptide and tripeptide murein units (uncrosslinked, middle of chain) => D-Alanine + Two linked disacharide tetrapeptide and tripeptide murein units (uncrosslinked, middle of chain) in the periplasm. Murein D,D-carboxypeptidase (murein5p3p) (periplasm) (EC 3.4.16.4), encoded by NP_455213.1 or NP_455390.1 or NP_457679.1.
- H2O + Two linked disacharide tetrapeptide and tripeptide murein units (uncrosslinked, middle of chain) => D-Alanine + Two linked disacharide tripeptide murein units (uncrosslinked, middle of chain) in the periplasm. Murein L,D-carboxypeptidase (murein4p3p) (periplasm) (EC 3.4.17.13), no gene assigned.
- 2 Undecaprenyl-diphospho-N-acetylmuramoyl-(N-acetylglucosamine)-L-ala-D-glu-meso-2,6-diaminopimeloyl-D-ala-D-ala [cytosol] => 2 H+ [cytosol] + 2 Undecaprenyl diphosphate [cytosol] + Two linked disacharide pentapeptide murein units (uncrosslinked, middle of chain) [periplasm]. Murein polymerizing transglycosylase, encoded by NP_454806.1 or NP_457062.1 or NP_457705.1 or NP_458411.3 or (NP_454806.1 and NP_455663.1) or (NP_455663.1 and NP_457062.1) or (NP_455663.1 and NP_458411.3).
- Two linked disacharide pentapeptide murein units (uncrosslinked, middle of chain) => D-Alanine + Two disacharide linked murein units, pentapeptide crosslinked tetrapeptide (A2pm->D-ala) (middle of chain) in the periplasm. Murein crosslinking transpeptidase 1A:(A2pm->D-ala) (periplasm), encoded by NP_454734.1 or NP_454806.1 or NP_455216.1 or NP_456342.1 or NP_458411.3.
- H2O + Two disacharide linked murein units, pentapeptide crosslinked tetrapeptide (A2pm->D-ala) (middle of chain) => D-Alanine + Two disacharide linked murein units, tetrapeptide corsslinked tetrapeptide (A2pm->D-ala) (middle of chain) in the periplasm. Murein D,D-carboxypeptidase (murein5px4p) (periplasm) (EC 3.4.16.4), encoded by NP_455213.1 or NP_455390.1 or NP_457679.1.
- H2O + Two disacharide linked murein units, pentapeptide crosslinked tetrapeptide (A2pm->D-ala) (middle of chain) => D-Alanyl-D-alanine + Two disacharide linked murein units, tripeptide crosslinked tetrapeptide (A2pm->D-ala) (middle of chain) in the periplasm. Murein L,D-carboxypeptidase (murein5px4p) (periplasm) (EC 3.4.17.13), no gene assigned.
- Two linked disacharide pentapeptide murein units (uncrosslinked, middle of chain) => D-Alanyl-D-alanine + Two disacharide linked murein units, pentapeptide corsslinked tripeptide (A2pm->A2pm) (middle of chain) in the periplasm. Murein crosslinking transpeptidase 1B:(A2pm->A2pm) (periplasm), encoded by NP_454806.1 or NP_458411.3.
- H2O + Two linked disacharide pentapeptide murein units (uncrosslinked, middle of chain) => D-Alanine + Two linked disacharide pentapeptide and tetrapeptide murein units (uncrosslinked, middle of chain) in the periplasm. Murein D,D-carboxypeptidase (murein5p5p) (periplasm) (EC 3.4.16.4), encoded by NP_455213.1 or NP_455390.1 or NP_457679.1.
- H2O + Two linked disacharide pentapeptide and tetrapeptide murein units (uncrosslinked, middle of chain) => D-Alanine + Two linked disacharide tetrapeptide murein units (uncrosslinked, middle of chain) in the periplasm. Murein D,D-carboxypeptidase (murein5p4p) (periplasm) (EC 3.4.16.4), encoded by NP_455213.1 or NP_455390.1 or NP_457679.1.
- Undecaprenyl-diphospho-N-acetylmuramoyl-(N-acetylglucosamine)-L-ala-D-glu-meso-2,6-diaminopimeloyl-D-ala-D-ala [cytosol] + Two linked disacharide pentapeptide murein units (uncrosslinked, middle of chain) [periplasm] => H+ [cytosol] + Undecaprenyl diphosphate [cytosol] + Three linked disacharide pentapeptide murein units (uncrosslinked, middle of chain) [periplasm]. Murein polymerizing transglycosylase 2 (three linked units), encoded by NP_454806.1 or NP_457062.1 or NP_457705.1 or NP_458411.3 or (NP_454806.1 and NP_455663.1) or (NP_455663.1 and NP_457062.1) or (NP_455663.1 and NP_458411.3).
- Three linked disacharide pentapeptide murein units (uncrosslinked, middle of chain) => 2 D-Alanine + Three disacharide linked murein units (pentapeptide crosslinked tetrapeptide (A2pm->D-ala) tetrapeptide corsslinked tetrapeptide (A2pm->D-ala)) (middle of chain) in the periplasm. Murein crosslinking transpeptidase 1A:(A2pm->D-ala) (periplasm), encoded by NP_454734.1 or NP_454806.1 or NP_455216.1 or NP_456342.1 or NP_458411.3.
- H2O + Three disacharide linked murein units (pentapeptide crosslinked tetrapeptide (A2pm->D-ala) tetrapeptide corsslinked tetrapeptide (A2pm->D-ala)) (middle of chain) => D-Alanine + Three disacharide linked murein units (tetrapeptide crosslinked tetrapeptide (A2pm->D-ala) & tetrapeptide corsslinked tetrapeptide (A2pm->D-ala)) (middle of chain) in the periplasm. Murein D,D-carboxypeptidase (murein5px4px4p) (periplasm) (EC 3.4.16.4), encoded by NP_455213.1 or NP_455390.1 or NP_457679.1.

Genes: NP_454734.1, NP_454806.1, NP_455216.1, NP_456342.1, NP_458411.3, NP_455213.1, NP_455390.1, NP_457679.1, NP_457062.1, NP_457705.1, NP_455663.1